One subsystem of SRR9222184.asm1 (Gibbons-Lab/2021_microbiome_course_data), a genome-scale metabolic model of an organism or community that the file does not name: 10 reactions and 5 genes.
The model file names no subsystems; reactions are grouped by the subsystem or pathway that their identifiers have in BiGG, VMH, KEGG or MetaCyc, so a group may be only a fragment of its pathway.

- L-Glutamate + 3-(Imidazol-4-yl)-2-oxopropyl phosphate → 2-Oxoglutarate + L-Histidinol phosphate in the cytosol. Histidinol-phosphate transaminase (EC 2.6.1.9), encoded by k79_38_159 or k79_96_39.
- H2O + L-Histidinol phosphate → L-Histidinol + Phosphate in the cytosol. Histidinol-phosphatase (EC 3.1.3.15), encoded by k79_9_123.
- H2O + L-Histidinol + 2 NAD+ → 3 H+ + L-Histidine + 2 NADH in the cytosol. Histidinol dehydrogenase, cytosol (EC 1.1.1.23), no gene assigned.
- L-Histidine → Ammonium + Urocanate in the cytosol. Histidase r (EC 4.3.1.3), no gene assigned.
- H2O + Urocanate → 4-Imidazolone-5-propanoate in the cytosol. Urocanase (EC 4.2.1.49), no gene assigned.
- ATP + Alpha-D-Ribose 5-phosphate ⇌ AMP + H+ + 5-Phospho-alpha-D-ribose 1-diphosphate in the cytosol. Phosphoribosylpyrophosphate synthetase (EC 2.7.6.1), encoded by k79_29_70.
- ATP + 5-Phospho-alpha-D-ribose 1-diphosphate → Diphosphate + 1-(5-Phosphoribosyl)-ATP in the cytosol. ATP phosphoribosyltransferase (EC 2.4.2.17), no gene assigned.
- H2O + 1-(5-Phosphoribosyl)-ATP → H+ + Diphosphate + 1-(5-Phosphoribosyl)-AMP in the cytosol. Phosphoribosyl-ATP pyrophosphatase (EC 3.6.1.31), encoded by k79_16_17.
- H2O + 1-(5-Phosphoribosyl)-AMP → 1-(5-Phosphoribosyl)-5-[(5-phosphoribosylamino)methylideneamino]imidazole-4-carboxamide in the cytosol. Phosphoribosyl-AMP cyclohydrolase (EC 3.5.4.19), no gene assigned.
- 1-(5-Phosphoribosyl)-5-[(5-phosphoribosylamino)methylideneamino]imidazole-4-carboxamide ⇌ 5-[(5-phospho-1-deoxyribulos-1-ylamino)methylideneamino]-1-(5-phosphoribosyl)imidazole-4-carboxamide in the cytosol. 1-(5-phosphoribosyl)-5-[(5-phosphoribosylamino)methylideneamino)imidazole-4-carboxamide isomerase (EC 5.3.1.16), no gene assigned.

Subsystem: Histidine metabolism